A KEGG organism pathway
Organism: Salmonella enterica subsp. enterica serovar Tennessee (Prokaryotes > Bacteria > Enterobacteria > Salmonella)
Projected from a reference pathway through KEGG orthologs, so not all of it need apply to this organism.

## Genes
  SEET0819_06465: aspartate racemase [K01779; EC 5.1.1.13]

## Compounds on the reference map, across all species
L-Serine; Viomycin; Bleomycin B2; Microcystin LR; Gramicidin S; Pristinamycin IA; Mycosubtilin; Tyrocidine; Fengycin; Surfactin; Lichenysin D; Iturin A; Bacillomycin D; Syringomycin; Bacitracin A; Aminomalonyl-[acp]; Colibactin

Name of this pathway: Nonribosomal peptide structures - Salmonella enterica subsp. enterica serovar Tennessee
KEGG pathway senc01054
Class: Metabolism > Metabolism of terpenoids and polyketides
